oleate biosynthesis II (animals and fungi) in an organism or community that the file does not name
Subsystem of Mada106 (Talon-Jost/SynCom), a genome-scale metabolic model of an organism or community that the file does not name. It holds 15 reactions and 1 gene.

1. Palmitoyl-CoA hydrolase (rxn00943_c0), EC 3.1.2.2
   H2O + Palmitoyl-CoA → H+ + CoA + Palmitate  (cytosol)

2. MGDG specific palmitate delta-7 desaturase  [SP:A8J015_CHLRE] (rxn06134_c0), EC 1.14.19.1
   2 H+ + O2 + strcoa + 2 Ferrocytochrome b5 → 2 H2O + Oleoyl-CoA + 2 Ferricytochrome b5  (cytosol)
   Genes: gnl_DSMZ_unitig_0_quiver_consensus_757818_758882

3. Oleoyl-CoA hydrolase (rxn11711_c0), EC 3.1.2.2
   H2O + Oleoyl-CoA → H+ + CoA + Oleate  (cytosol)

4. decanoyl-CoA hydrolase (rxn08439_c0), EC 3.1.2.2
   H2O + Decanoyl-CoA → H+ + CoA + Decanoate  (cytosol)

5. lauroyl-CoA hydrolase (rxn08440_c0), EC 3.1.2.2
   H2O + Lauroyl-CoA → H+ + CoA + ddca  (cytosol)

6. myristoyl-CoA hydrolase (rxn08441_c0), EC 3.1.2.2
   H2O + Myristoyl-CoA → H+ + CoA + Myristic acid  (cytosol)

7. Stearoyl-CoA hydrolase (rxn08444_c0), EC 3.1.2.2
   H2O + strcoa → H+ + CoA + ocdca  (cytosol)

8. Icosanoyl-CoA hydrolase (rxn11710_c0), EC 3.1.2.2
   H2O + Icosanoyl-CoA → 2 H+ + CoA + Arachidic acid  (cytosol)

9. Linoleoyl-CoA hydrolase (rxn11712_c0), EC 3.1.2.2
   H2O + Linoleoyl-CoA → 2 H+ + CoA + Linoleate  (cytosol)

10. rxn11713 (rxn11713_c0), EC 3.1.2.2
   H2O + alpha-Linolenoyl-CoA → 2 H+ + CoA + Linolenate  (cytosol)

11. rxn11714 (rxn11714_c0), EC 3.1.2.2
   H2O + (5Z,8Z,11Z,14Z,17Z)-Icosapentaenoyl-CoA → 2 H+ + CoA + Eicosapentaenoic acid  (cytosol)

12. rxn11715 (rxn11715_c0), EC 3.1.2.2
   H2O + (4Z,7Z,10Z,13Z,16Z,19Z)-Docosahexaenoyl-CoA → 2 H+ + CoA + Docosahexaenoic acid  (cytosol)

13. rxn11716 (rxn11716_c0), EC 3.1.2.2
   H2O + gamma-Linolenoyl-CoA → 2 H+ + CoA + Gamolenic acid  (cytosol)

14. rxn11717 (rxn11717_c0), EC 3.1.2.2
   H2O + 8,11,14-Icosatrienoyl-CoA → 2 H+ + CoA + 8,11,14-Icosatrienoate  (cytosol)

15. rxn11718 (rxn11718_c0), EC 3.1.2.2
   H2O + Arachidonyl-CoA → 2 H+ + CoA + Arachidonate  (cytosol)